Butanoate metabolism in an organism or community that the file does not name
Subsystem of bin_41 (hariszaf/microbetag), a genome-scale metabolic model of an organism or community that the file does not name. It holds 14 reactions and 17 genes.
The model file names no subsystems; reactions are grouped by the subsystem or pathway that their identifiers have in BiGG, VMH, KEGG or MetaCyc, so a group may be only a fragment of its pathway.

reaction | equation | compartment | EC | gene rule | PMID
BDH: 3-HYDROXYBUTYRATE-DEHYDROGENASE-RXN | (R)-3-Hydroxybutanoate + NAD+ <=> Acetoacetate + H+ + NADH | cytosol | 1.1.1.30 | bin_41_peg_5219 or bin_41_peg_5916 | -
BTDD_RR: R R  butanediol dehydrogenase | R R 2 3 Butanediol + NAD+ <=> R Acetoin + H+ + NADH | cytosol | 1.1.1.4 | bin_41_peg_7685 | -
ACTD: Acetoin dehydrogenase | R Acetoin + NAD+ => Diacetyl + H+ + NADH | cytosol | 1.1.1.303 | bin_41_peg_6007 or bin_41_peg_7702 | -
ACTD_1 | Diacetyl + NADH + H+ => R Acetoin + NAD+ | cytosol | - | bin_41_peg_4203 | -
ACTDa: Acetoin dehydrogenase | R Acetoin + NADP+ => Diacetyl + H+ + NADPH | cytosol | - | bin_41_peg_7702 | -
SAOR | Diacetyl + NADH + H+ => S-acetoin + NAD+ | cytosol | - | bin_41_peg_4203 | -
AAAN | Acetaldehyde + Acetyl-CoA + H+ + NADH <=> S-acetoin + CoA + NAD+ | cytosol | - | bin_41_peg_769 | -
BTS: Butanol synthase | Butanal + H+ + NADH <=> 1-Butanol + NAD+ | cytosol | 1.1.1.- | bin_41_peg_2252 or bin_41_peg_4031 or bin_41_peg_5498 or bin_41_peg_959 | -
BTS_nadph: Butanol synthase (NADPH) | Butanal + H+ + NADPH => 1-Butanol + NADP+ | cytosol | 1.1.1.-, 1.1.1.1, 1.1.1.188, 1.1.1.2, 1.1.1.21 | - | -
HBCO_nadp: 3-Hydroxybutanoyl-CoA:NADP+ oxidoreductase | Acetoacetyl-CoA + H+ + NADPH <=> (S)-3-Hydroxybutanoyl-CoA + NADP+ | cytosol | 1.1.1.157, 1.1.1.35 | bin_41_peg_2584 | -
HCO3E: HCO3 equilibration reaction | CO2 + H2O <=> H+ + Bicarbonate | cytosol | 4.2.1.1 | bin_41_peg_4487 (can also be spontaneous) | -
HMGL_2 | Hydroxymethylglutaryl CoA => Acetoacetate + Acetyl-CoA | cytosol | - | bin_41_peg_2649 or bin_41_peg_3881 | -
T2ECR | Crotonoyl-CoA + H+ + NADPH => Butanoyl-CoA + NADP+ | cytosol | - | bin_41_peg_5320 or bin_41_peg_783 | -
VACOAI_2 | 4 H+ + Vinylacetyl-CoA <=> Crotonyl-CoA | cytosol | - | - | -